Phosphatidate phosphatase LPIN1 (gene LPIN1, UniProt Q14693, HMDBP11805, locus 2p25.1); also called Lipin-1 (part 80 of 86)

Organism: Homo sapiens

Pathways
De Novo Triacylglycerol Biosynthesis TG(i-21:0/a-25:0/i-18:0) (SMP41225); De Novo Triacylglycerol Biosynthesis TG(i-21:0/a-25:0/i-19:0) (SMP41226); De Novo Triacylglycerol Biosynthesis TG(i-21:0/a-25:0/i-20:0) (SMP41227); De Novo Triacylglycerol Biosynthesis TG(i-21:0/a-25:0/i-22:0) (SMP41228); De Novo Triacylglycerol Biosynthesis TG(i-21:0/a-25:0/i-24:0) (SMP41229); De Novo Triacylglycerol Biosynthesis TG(i-21:0/i-12:0/10:0) (SMP41230); De Novo Triacylglycerol Biosynthesis TG(i-21:0/i-12:0/12:0) (SMP41231); De Novo Triacylglycerol Biosynthesis TG(i-21:0/i-12:0/13:0) (SMP41232); De Novo Triacylglycerol Biosynthesis TG(i-21:0/i-12:0/14:0) (SMP41233); De Novo Triacylglycerol Biosynthesis TG(i-21:0/i-12:0/15:0) (SMP41234); De Novo Triacylglycerol Biosynthesis TG(i-21:0/i-12:0/16:0) (SMP41235); De Novo Triacylglycerol Biosynthesis TG(i-21:0/i-12:0/17:0) (SMP41236); De Novo Triacylglycerol Biosynthesis TG(i-21:0/i-12:0/18:0) (SMP41237); De Novo Triacylglycerol Biosynthesis TG(i-21:0/i-12:0/19:0) (SMP41238); De Novo Triacylglycerol Biosynthesis TG(i-21:0/i-12:0/20:0) (SMP41239); De Novo Triacylglycerol Biosynthesis TG(i-21:0/i-12:0/21:0) (SMP41240); De Novo Triacylglycerol Biosynthesis TG(i-21:0/i-12:0/22:0) (SMP41241); De Novo Triacylglycerol Biosynthesis TG(i-21:0/i-12:0/8:0) (SMP41242); De Novo Triacylglycerol Biosynthesis TG(i-21:0/i-12:0/a-13:0) (SMP41243); De Novo Triacylglycerol Biosynthesis TG(i-21:0/i-12:0/a-15:0) (SMP41244); De Novo Triacylglycerol Biosynthesis TG(i-21:0/i-12:0/a-17:0) (SMP41245); De Novo Triacylglycerol Biosynthesis TG(i-21:0/i-12:0/a-21:0) (SMP41246); De Novo Triacylglycerol Biosynthesis TG(i-21:0/i-12:0/a-25:0) (SMP41247); De Novo Triacylglycerol Biosynthesis TG(i-21:0/i-12:0/i-12:0) (SMP41248); De Novo Triacylglycerol Biosynthesis TG(i-21:0/i-12:0/i-13:0) (SMP41249); De Novo Triacylglycerol Biosynthesis TG(i-21:0/i-12:0/i-14:0) (SMP41250); De Novo Triacylglycerol Biosynthesis TG(i-21:0/i-12:0/i-15:0) (SMP41251); De Novo Triacylglycerol Biosynthesis TG(i-21:0/i-12:0/i-16:0) (SMP41252); De Novo Triacylglycerol Biosynthesis TG(i-21:0/i-12:0/i-17:0) (SMP41253); De Novo Triacylglycerol Biosynthesis TG(i-21:0/i-12:0/i-18:0) (SMP41254); De Novo Triacylglycerol Biosynthesis TG(i-21:0/i-12:0/i-19:0) (SMP41255); De Novo Triacylglycerol Biosynthesis TG(i-21:0/i-12:0/i-20:0) (SMP41256); De Novo Triacylglycerol Biosynthesis TG(i-21:0/i-12:0/i-22:0) (SMP41257); De Novo Triacylglycerol Biosynthesis TG(i-21:0/i-12:0/i-24:0) (SMP41258); De Novo Triacylglycerol Biosynthesis TG(i-21:0/i-13:0/10:0) (SMP41259); De Novo Triacylglycerol Biosynthesis TG(i-21:0/i-13:0/12:0) (SMP41260); De Novo Triacylglycerol Biosynthesis TG(i-21:0/i-13:0/13:0) (SMP41261); De Novo Triacylglycerol Biosynthesis TG(i-21:0/i-13:0/14:0) (SMP41262); De Novo Triacylglycerol Biosynthesis TG(i-21:0/i-13:0/15:0) (SMP41263); De Novo Triacylglycerol Biosynthesis TG(i-21:0/i-13:0/16:0) (SMP41264); De Novo Triacylglycerol Biosynthesis TG(i-21:0/i-13:0/17:0) (SMP41265); De Novo Triacylglycerol Biosynthesis TG(i-21:0/i-13:0/18:0) (SMP41266); De Novo Triacylglycerol Biosynthesis TG(i-21:0/i-13:0/19:0) (SMP41267); De Novo Triacylglycerol Biosynthesis TG(i-21:0/i-13:0/20:0) (SMP41268); De Novo Triacylglycerol Biosynthesis TG(i-21:0/i-13:0/21:0) (SMP41269); De Novo Triacylglycerol Biosynthesis TG(i-21:0/i-13:0/22:0) (SMP41270); De Novo Triacylglycerol Biosynthesis TG(i-21:0/i-13:0/8:0) (SMP41271); De Novo Triacylglycerol Biosynthesis TG(i-21:0/i-13:0/a-13:0) (SMP41272); De Novo Triacylglycerol Biosynthesis TG(i-21:0/i-13:0/a-15:0) (SMP41273); De Novo Triacylglycerol Biosynthesis TG(i-21:0/i-13:0/a-17:0) (SMP41274); De Novo Triacylglycerol Biosynthesis TG(i-21:0/i-13:0/a-21:0) (SMP41275); De Novo Triacylglycerol Biosynthesis TG(i-21:0/i-13:0/a-25:0) (SMP41276); De Novo Triacylglycerol Biosynthesis TG(i-21:0/i-13:0/i-12:0) (SMP41277); De Novo Triacylglycerol Biosynthesis TG(i-21:0/i-13:0/i-13:0) (SMP41278); De Novo Triacylglycerol Biosynthesis TG(i-21:0/i-13:0/i-14:0) (SMP41279); De Novo Triacylglycerol Biosynthesis TG(i-21:0/i-13:0/i-15:0) (SMP41280); De Novo Triacylglycerol Biosynthesis TG(i-21:0/i-13:0/i-16:0) (SMP41281); De Novo Triacylglycerol Biosynthesis TG(i-21:0/i-13:0/i-17:0) (SMP41282); De Novo Triacylglycerol Biosynthesis TG(i-21:0/i-13:0/i-18:0) (SMP41283); De Novo Triacylglycerol Biosynthesis TG(i-21:0/i-13:0/i-19:0) (SMP41284); De Novo Triacylglycerol Biosynthesis TG(i-21:0/i-13:0/i-20:0) (SMP41285); De Novo Triacylglycerol Biosynthesis TG(i-21:0/i-13:0/i-22:0) (SMP41286); De Novo Triacylglycerol Biosynthesis TG(i-21:0/i-13:0/i-24:0) (SMP41287); De Novo Triacylglycerol Biosynthesis TG(i-21:0/i-14:0/10:0) (SMP41288); De Novo Triacylglycerol Biosynthesis TG(i-21:0/i-14:0/12:0) (SMP41289); De Novo Triacylglycerol Biosynthesis TG(i-21:0/i-14:0/13:0) (SMP41290); De Novo Triacylglycerol Biosynthesis TG(i-21:0/i-14:0/14:0) (SMP41291); De Novo Triacylglycerol Biosynthesis TG(i-21:0/i-14:0/15:0) (SMP41292); De Novo Triacylglycerol Biosynthesis TG(i-21:0/i-14:0/16:0) (SMP41293); De Novo Triacylglycerol Biosynthesis TG(i-21:0/i-14:0/17:0) (SMP41294); De Novo Triacylglycerol Biosynthesis TG(i-21:0/i-14:0/18:0) (SMP41295); De Novo Triacylglycerol Biosynthesis TG(i-21:0/i-14:0/19:0) (SMP41296); De Novo Triacylglycerol Biosynthesis TG(i-21:0/i-14:0/20:0) (SMP41297); De Novo Triacylglycerol Biosynthesis TG(i-21:0/i-14:0/21:0) (SMP41298); De Novo Triacylglycerol Biosynthesis TG(i-21:0/i-14:0/22:0) (SMP41299); De Novo Triacylglycerol Biosynthesis TG(i-21:0/i-14:0/8:0) (SMP41300); De Novo Triacylglycerol Biosynthesis TG(i-21:0/i-14:0/a-13:0) (SMP41301); De Novo Triacylglycerol Biosynthesis TG(i-21:0/i-14:0/a-15:0) (SMP41302); De Novo Triacylglycerol Biosynthesis TG(i-21:0/i-14:0/a-17:0) (SMP41303); De Novo Triacylglycerol Biosynthesis TG(i-21:0/i-14:0/a-21:0) (SMP41304); De Novo Triacylglycerol Biosynthesis TG(i-21:0/i-14:0/a-25:0) (SMP41305); De Novo Triacylglycerol Biosynthesis TG(i-21:0/i-14:0/i-12:0) (SMP41306); De Novo Triacylglycerol Biosynthesis TG(i-21:0/i-14:0/i-13:0) (SMP41307); De Novo Triacylglycerol Biosynthesis TG(i-21:0/i-14:0/i-14:0) (SMP41308); De Novo Triacylglycerol Biosynthesis TG(i-21:0/i-14:0/i-15:0) (SMP41309); De Novo Triacylglycerol Biosynthesis TG(i-21:0/i-14:0/i-16:0) (SMP41310); De Novo Triacylglycerol Biosynthesis TG(i-21:0/i-14:0/i-17:0) (SMP41311); De Novo Triacylglycerol Biosynthesis TG(i-21:0/i-14:0/i-18:0) (SMP41312); De Novo Triacylglycerol Biosynthesis TG(i-21:0/i-14:0/i-19:0) (SMP41313); De Novo Triacylglycerol Biosynthesis TG(i-21:0/i-14:0/i-20:0) (SMP41314); De Novo Triacylglycerol Biosynthesis TG(i-21:0/i-14:0/i-22:0) (SMP41315); De Novo Triacylglycerol Biosynthesis TG(i-21:0/i-14:0/i-24:0) (SMP41316); De Novo Triacylglycerol Biosynthesis TG(i-21:0/i-15:0/10:0) (SMP41317); De Novo Triacylglycerol Biosynthesis TG(i-21:0/i-15:0/12:0) (SMP41318); De Novo Triacylglycerol Biosynthesis TG(i-21:0/i-15:0/13:0) (SMP41319); De Novo Triacylglycerol Biosynthesis TG(i-21:0/i-15:0/14:0) (SMP41320); De Novo Triacylglycerol Biosynthesis TG(i-21:0/i-15:0/15:0) (SMP41321); De Novo Triacylglycerol Biosynthesis TG(i-21:0/i-15:0/16:0) (SMP41322); De Novo Triacylglycerol Biosynthesis TG(i-21:0/i-15:0/17:0) (SMP41323); De Novo Triacylglycerol Biosynthesis TG(i-21:0/i-15:0/18:0) (SMP41324); De Novo Triacylglycerol Biosynthesis TG(i-21:0/i-15:0/19:0) (SMP41325); De Novo Triacylglycerol Biosynthesis TG(i-21:0/i-15:0/20:0) (SMP41326); De Novo Triacylglycerol Biosynthesis TG(i-21:0/i-15:0/21:0) (SMP41327); De Novo Triacylglycerol Biosynthesis TG(i-21:0/i-15:0/22:0) (SMP41328); De Novo Triacylglycerol Biosynthesis TG(i-21:0/i-15:0/8:0) (SMP41329); De Novo Triacylglycerol Biosynthesis TG(i-21:0/i-15:0/a-13:0) (SMP41330); De Novo Triacylglycerol Biosynthesis TG(i-21:0/i-15:0/a-15:0) (SMP41331); De Novo Triacylglycerol Biosynthesis TG(i-21:0/i-15:0/a-17:0) (SMP41332); De Novo Triacylglycerol Biosynthesis TG(i-21:0/i-15:0/a-21:0) (SMP41333); De Novo Triacylglycerol Biosynthesis TG(i-21:0/i-15:0/a-25:0) (SMP41334); De Novo Triacylglycerol Biosynthesis TG(i-21:0/i-15:0/i-12:0) (SMP41335); De Novo Triacylglycerol Biosynthesis TG(i-21:0/i-15:0/i-13:0) (SMP41336); De Novo Triacylglycerol Biosynthesis TG(i-21:0/i-15:0/i-14:0) (SMP41337); De Novo Triacylglycerol Biosynthesis TG(i-21:0/i-15:0/i-15:0) (SMP41338); De Novo Triacylglycerol Biosynthesis TG(i-21:0/i-15:0/i-16:0) (SMP41339); De Novo Triacylglycerol Biosynthesis TG(i-21:0/i-15:0/i-17:0) (SMP41340); De Novo Triacylglycerol Biosynthesis TG(i-21:0/i-15:0/i-18:0) (SMP41341); De Novo Triacylglycerol Biosynthesis TG(i-21:0/i-15:0/i-19:0) (SMP41342); De Novo Triacylglycerol Biosynthesis TG(i-21:0/i-15:0/i-20:0) (SMP41343); De Novo Triacylglycerol Biosynthesis TG(i-21:0/i-15:0/i-22:0) (SMP41344); De Novo Triacylglycerol Biosynthesis TG(i-21:0/i-15:0/i-24:0) (SMP41345); De Novo Triacylglycerol Biosynthesis TG(i-21:0/i-16:0/10:0) (SMP41346); De Novo Triacylglycerol Biosynthesis TG(i-21:0/i-16:0/12:0) (SMP41347); De Novo Triacylglycerol Biosynthesis TG(i-21:0/i-16:0/13:0) (SMP41348); De Novo Triacylglycerol Biosynthesis TG(i-21:0/i-16:0/14:0) (SMP41349); De Novo Triacylglycerol Biosynthesis TG(i-21:0/i-16:0/15:0) (SMP41350); De Novo Triacylglycerol Biosynthesis TG(i-21:0/i-16:0/16:0) (SMP41351); De Novo Triacylglycerol Biosynthesis TG(i-21:0/i-16:0/17:0) (SMP41352); De Novo Triacylglycerol Biosynthesis TG(i-21:0/i-16:0/18:0) (SMP41353); De Novo Triacylglycerol Biosynthesis TG(i-21:0/i-16:0/19:0) (SMP41354); De Novo Triacylglycerol Biosynthesis TG(i-21:0/i-16:0/20:0) (SMP41355); De Novo Triacylglycerol Biosynthesis TG(i-21:0/i-16:0/21:0) (SMP41356); De Novo Triacylglycerol Biosynthesis TG(i-21:0/i-16:0/22:0) (SMP41357); De Novo Triacylglycerol Biosynthesis TG(i-21:0/i-16:0/8:0) (SMP41358); De Novo Triacylglycerol Biosynthesis TG(i-21:0/i-16:0/a-13:0) (SMP41359); De Novo Triacylglycerol Biosynthesis TG(i-21:0/i-16:0/a-15:0) (SMP41360); De Novo Triacylglycerol Biosynthesis TG(i-21:0/i-16:0/a-17:0) (SMP41361); De Novo Triacylglycerol Biosynthesis TG(i-21:0/i-16:0/a-21:0) (SMP41362); De Novo Triacylglycerol Biosynthesis TG(i-21:0/i-16:0/a-25:0) (SMP41363); De Novo Triacylglycerol Biosynthesis TG(i-21:0/i-16:0/i-12:0) (SMP41364); De Novo Triacylglycerol Biosynthesis TG(i-21:0/i-16:0/i-13:0) (SMP41365); De Novo Triacylglycerol Biosynthesis TG(i-21:0/i-16:0/i-14:0) (SMP41366); De Novo Triacylglycerol Biosynthesis TG(i-21:0/i-16:0/i-15:0) (SMP41367); De Novo Triacylglycerol Biosynthesis TG(i-21:0/i-16:0/i-16:0) (SMP41368); De Novo Triacylglycerol Biosynthesis TG(i-21:0/i-16:0/i-17:0) (SMP41369); De Novo Triacylglycerol Biosynthesis TG(i-21:0/i-16:0/i-18:0) (SMP41370); De Novo Triacylglycerol Biosynthesis TG(i-21:0/i-16:0/i-19:0) (SMP41371); De Novo Triacylglycerol Biosynthesis TG(i-21:0/i-16:0/i-20:0) (SMP41372); De Novo Triacylglycerol Biosynthesis TG(i-21:0/i-16:0/i-22:0) (SMP41373); De Novo Triacylglycerol Biosynthesis TG(i-21:0/i-16:0/i-24:0) (SMP41374); De Novo Triacylglycerol Biosynthesis TG(i-21:0/i-17:0/10:0) (SMP41375); De Novo Triacylglycerol Biosynthesis TG(i-21:0/i-17:0/12:0) (SMP41376); De Novo Triacylglycerol Biosynthesis TG(i-21:0/i-17:0/13:0) (SMP41377); De Novo Triacylglycerol Biosynthesis TG(i-21:0/i-17:0/14:0) (SMP41378); De Novo Triacylglycerol Biosynthesis TG(i-21:0/i-17:0/15:0) (SMP41379); De Novo Triacylglycerol Biosynthesis TG(i-21:0/i-17:0/16:0) (SMP41380); De Novo Triacylglycerol Biosynthesis TG(i-21:0/i-17:0/17:0) (SMP41381); De Novo Triacylglycerol Biosynthesis TG(i-21:0/i-17:0/18:0) (SMP41382); De Novo Triacylglycerol Biosynthesis TG(i-21:0/i-17:0/19:0) (SMP41383); De Novo Triacylglycerol Biosynthesis TG(i-21:0/i-17:0/20:0) (SMP41384); De Novo Triacylglycerol Biosynthesis TG(i-21:0/i-17:0/21:0) (SMP41385); De Novo Triacylglycerol Biosynthesis TG(i-21:0/i-17:0/22:0) (SMP41386); De Novo Triacylglycerol Biosynthesis TG(i-21:0/i-17:0/8:0) (SMP41387); De Novo Triacylglycerol Biosynthesis TG(i-21:0/i-17:0/a-13:0) (SMP41388); De Novo Triacylglycerol Biosynthesis TG(i-21:0/i-17:0/a-15:0) (SMP41389); De Novo Triacylglycerol Biosynthesis TG(i-21:0/i-17:0/a-17:0) (SMP41390); De Novo Triacylglycerol Biosynthesis TG(i-21:0/i-17:0/a-21:0) (SMP41391); De Novo Triacylglycerol Biosynthesis TG(i-21:0/i-17:0/a-25:0) (SMP41392); De Novo Triacylglycerol Biosynthesis TG(i-21:0/i-17:0/i-12:0) (SMP41393); De Novo Triacylglycerol Biosynthesis TG(i-21:0/i-17:0/i-13:0) (SMP41394); De Novo Triacylglycerol Biosynthesis TG(i-21:0/i-17:0/i-14:0) (SMP41395); De Novo Triacylglycerol Biosynthesis TG(i-21:0/i-17:0/i-15:0) (SMP41396); De Novo Triacylglycerol Biosynthesis TG(i-21:0/i-17:0/i-16:0) (SMP41397); De Novo Triacylglycerol Biosynthesis TG(i-21:0/i-17:0/i-17:0) (SMP41398); De Novo Triacylglycerol Biosynthesis TG(i-21:0/i-17:0/i-18:0) (SMP41399); De Novo Triacylglycerol Biosynthesis TG(i-21:0/i-17:0/i-19:0) (SMP41400); De Novo Triacylglycerol Biosynthesis TG(i-21:0/i-17:0/i-20:0) (SMP41401); De Novo Triacylglycerol Biosynthesis TG(i-21:0/i-17:0/i-22:0) (SMP41402); De Novo Triacylglycerol Biosynthesis TG(i-21:0/i-17:0/i-24:0) (SMP41403); De Novo Triacylglycerol Biosynthesis TG(i-21:0/i-18:0/10:0) (SMP41404); De Novo Triacylglycerol Biosynthesis TG(i-21:0/i-18:0/12:0) (SMP41405); De Novo Triacylglycerol Biosynthesis TG(i-21:0/i-18:0/13:0) (SMP41406); De Novo Triacylglycerol Biosynthesis TG(i-21:0/i-18:0/14:0) (SMP41407); De Novo Triacylglycerol Biosynthesis TG(i-21:0/i-18:0/15:0) (SMP41408); De Novo Triacylglycerol Biosynthesis TG(i-21:0/i-18:0/16:0) (SMP41409); De Novo Triacylglycerol Biosynthesis TG(i-21:0/i-18:0/17:0) (SMP41410); De Novo Triacylglycerol Biosynthesis TG(i-21:0/i-18:0/18:0) (SMP41411); De Novo Triacylglycerol Biosynthesis TG(i-21:0/i-18:0/19:0) (SMP41412); De Novo Triacylglycerol Biosynthesis TG(i-21:0/i-18:0/20:0) (SMP41413); De Novo Triacylglycerol Biosynthesis TG(i-21:0/i-18:0/21:0) (SMP41414); De Novo Triacylglycerol Biosynthesis TG(i-21:0/i-18:0/22:0) (SMP41415); De Novo Triacylglycerol Biosynthesis TG(i-21:0/i-18:0/8:0) (SMP41416); De Novo Triacylglycerol Biosynthesis TG(i-21:0/i-18:0/a-13:0) (SMP41417); De Novo Triacylglycerol Biosynthesis TG(i-21:0/i-18:0/a-15:0) (SMP41418); De Novo Triacylglycerol Biosynthesis TG(i-21:0/i-18:0/a-17:0) (SMP41419); De Novo Triacylglycerol Biosynthesis TG(i-21:0/i-18:0/a-21:0) (SMP41420); De Novo Triacylglycerol Biosynthesis TG(i-21:0/i-18:0/a-25:0) (SMP41421); De Novo Triacylglycerol Biosynthesis TG(i-21:0/i-18:0/i-12:0) (SMP41422); De Novo Triacylglycerol Biosynthesis TG(i-21:0/i-18:0/i-13:0) (SMP41423); De Novo Triacylglycerol Biosynthesis TG(i-21:0/i-18:0/i-14:0) (SMP41424); De Novo Triacylglycerol Biosynthesis TG(i-21:0/i-18:0/i-15:0) (SMP41425); De Novo Triacylglycerol Biosynthesis TG(i-21:0/i-18:0/i-16:0) (SMP41426); De Novo Triacylglycerol Biosynthesis TG(i-21:0/i-18:0/i-17:0) (SMP41427); De Novo Triacylglycerol Biosynthesis TG(i-21:0/i-18:0/i-18:0) (SMP41428); De Novo Triacylglycerol Biosynthesis TG(i-21:0/i-18:0/i-19:0) (SMP41429); De Novo Triacylglycerol Biosynthesis TG(i-21:0/i-18:0/i-20:0) (SMP41430); De Novo Triacylglycerol Biosynthesis TG(i-21:0/i-18:0/i-22:0) (SMP41431); De Novo Triacylglycerol Biosynthesis TG(i-21:0/i-18:0/i-24:0) (SMP41432); De Novo Triacylglycerol Biosynthesis TG(i-21:0/i-19:0/10:0) (SMP41433); De Novo Triacylglycerol Biosynthesis TG(i-21:0/i-19:0/12:0) (SMP41434); De Novo Triacylglycerol Biosynthesis TG(i-21:0/i-19:0/13:0) (SMP41435); De Novo Triacylglycerol Biosynthesis TG(i-21:0/i-19:0/14:0) (SMP41436); De Novo Triacylglycerol Biosynthesis TG(i-21:0/i-19:0/15:0) (SMP41437); De Novo Triacylglycerol Biosynthesis TG(i-21:0/i-19:0/16:0) (SMP41438); De Novo Triacylglycerol Biosynthesis TG(i-21:0/i-19:0/17:0) (SMP41439); De Novo Triacylglycerol Biosynthesis TG(i-21:0/i-19:0/18:0) (SMP41440); De Novo Triacylglycerol Biosynthesis TG(i-21:0/i-19:0/19:0) (SMP41441); De Novo Triacylglycerol Biosynthesis TG(i-21:0/i-19:0/20:0) (SMP41442); De Novo Triacylglycerol Biosynthesis TG(i-21:0/i-19:0/21:0) (SMP41443); De Novo Triacylglycerol Biosynthesis TG(i-21:0/i-19:0/22:0) (SMP41444); De Novo Triacylglycerol Biosynthesis TG(i-21:0/i-19:0/8:0) (SMP41445); De Novo Triacylglycerol Biosynthesis TG(i-21:0/i-19:0/a-13:0) (SMP41446); De Novo Triacylglycerol Biosynthesis TG(i-21:0/i-19:0/a-15:0) (SMP41447); De Novo Triacylglycerol Biosynthesis TG(i-21:0/i-19:0/a-17:0) (SMP41448); De Novo Triacylglycerol Biosynthesis TG(i-21:0/i-19:0/a-21:0) (SMP41449); De Novo Triacylglycerol Biosynthesis TG(i-21:0/i-19:0/a-25:0) (SMP41450); De Novo Triacylglycerol Biosynthesis TG(i-21:0/i-19:0/i-12:0) (SMP41451); De Novo Triacylglycerol Biosynthesis TG(i-21:0/i-19:0/i-13:0) (SMP41452); De Novo Triacylglycerol Biosynthesis TG(i-21:0/i-19:0/i-14:0) (SMP41453); De Novo Triacylglycerol Biosynthesis TG(i-21:0/i-19:0/i-15:0) (SMP41454); De Novo Triacylglycerol Biosynthesis TG(i-21:0/i-19:0/i-16:0) (SMP41455); De Novo Triacylglycerol Biosynthesis TG(i-21:0/i-19:0/i-17:0) (SMP41456); De Novo Triacylglycerol Biosynthesis TG(i-21:0/i-19:0/i-18:0) (SMP41457); De Novo Triacylglycerol Biosynthesis TG(i-21:0/i-19:0/i-19:0) (SMP41458); De Novo Triacylglycerol Biosynthesis TG(i-21:0/i-19:0/i-20:0) (SMP41459); De Novo Triacylglycerol Biosynthesis TG(i-21:0/i-19:0/i-22:0) (SMP41460); De Novo Triacylglycerol Biosynthesis TG(i-21:0/i-19:0/i-24:0) (SMP41461); De Novo Triacylglycerol Biosynthesis TG(i-21:0/i-20:0/10:0) (SMP41462); De Novo Triacylglycerol Biosynthesis TG(i-21:0/i-20:0/12:0) (SMP41463); De Novo Triacylglycerol Biosynthesis TG(i-21:0/i-20:0/13:0) (SMP41464); De Novo Triacylglycerol Biosynthesis TG(i-21:0/i-20:0/14:0) (SMP41465); De Novo Triacylglycerol Biosynthesis TG(i-21:0/i-20:0/15:0) (SMP41466); De Novo Triacylglycerol Biosynthesis TG(i-21:0/i-20:0/16:0) (SMP41467); De Novo Triacylglycerol Biosynthesis TG(i-21:0/i-20:0/17:0) (SMP41468); De Novo Triacylglycerol Biosynthesis TG(i-21:0/i-20:0/18:0) (SMP41469); De Novo Triacylglycerol Biosynthesis TG(i-21:0/i-20:0/19:0) (SMP41470); De Novo Triacylglycerol Biosynthesis TG(i-21:0/i-20:0/20:0) (SMP41471); De Novo Triacylglycerol Biosynthesis TG(i-21:0/i-20:0/21:0) (SMP41472); De Novo Triacylglycerol Biosynthesis TG(i-21:0/i-20:0/22:0) (SMP41473); De Novo Triacylglycerol Biosynthesis TG(i-21:0/i-20:0/8:0) (SMP41474); De Novo Triacylglycerol Biosynthesis TG(i-21:0/i-20:0/a-13:0) (SMP41475); De Novo Triacylglycerol Biosynthesis TG(i-21:0/i-20:0/a-15:0) (SMP41476); De Novo Triacylglycerol Biosynthesis TG(i-21:0/i-20:0/a-17:0) (SMP41477); De Novo Triacylglycerol Biosynthesis TG(i-21:0/i-20:0/a-21:0) (SMP41478); De Novo Triacylglycerol Biosynthesis TG(i-21:0/i-20:0/a-25:0) (SMP41479); De Novo Triacylglycerol Biosynthesis TG(i-21:0/i-20:0/i-12:0) (SMP41480); De Novo Triacylglycerol Biosynthesis TG(i-21:0/i-20:0/i-13:0) (SMP41481); De Novo Triacylglycerol Biosynthesis TG(i-21:0/i-20:0/i-14:0) (SMP41482); De Novo Triacylglycerol Biosynthesis TG(i-21:0/i-20:0/i-15:0) (SMP41483); De Novo Triacylglycerol Biosynthesis TG(i-21:0/i-20:0/i-16:0) (SMP41484); De Novo Triacylglycerol Biosynthesis TG(i-21:0/i-20:0/i-17:0) (SMP41485); De Novo Triacylglycerol Biosynthesis TG(i-21:0/i-20:0/i-18:0) (SMP41486); De Novo Triacylglycerol Biosynthesis TG(i-21:0/i-20:0/i-19:0) (SMP41487); De Novo Triacylglycerol Biosynthesis TG(i-21:0/i-20:0/i-20:0) (SMP41488); De Novo Triacylglycerol Biosynthesis TG(i-21:0/i-20:0/i-22:0) (SMP41489); De Novo Triacylglycerol Biosynthesis TG(i-21:0/i-20:0/i-24:0) (SMP41490); De Novo Triacylglycerol Biosynthesis TG(i-21:0/i-21:0/10:0) (SMP41491); De Novo Triacylglycerol Biosynthesis TG(i-21:0/i-21:0/12:0) (SMP41492); De Novo Triacylglycerol Biosynthesis TG(i-21:0/i-21:0/13:0) (SMP41493); De Novo Triacylglycerol Biosynthesis TG(i-21:0/i-21:0/14:0) (SMP41494); De Novo Triacylglycerol Biosynthesis TG(i-21:0/i-21:0/15:0) (SMP41495); De Novo Triacylglycerol Biosynthesis TG(i-21:0/i-21:0/16:0) (SMP41496); De Novo Triacylglycerol Biosynthesis TG(i-21:0/i-21:0/17:0) (SMP41497); De Novo Triacylglycerol Biosynthesis TG(i-21:0/i-21:0/18:0) (SMP41498); De Novo Triacylglycerol Biosynthesis TG(i-21:0/i-21:0/19:0) (SMP41499); De Novo Triacylglycerol Biosynthesis TG(i-21:0/i-21:0/20:0) (SMP41500); De Novo Triacylglycerol Biosynthesis TG(i-21:0/i-21:0/21:0) (SMP41501); De Novo Triacylglycerol Biosynthesis TG(i-21:0/i-21:0/22:0) (SMP41502); De Novo Triacylglycerol Biosynthesis TG(i-21:0/i-21:0/8:0) (SMP41503); De Novo Triacylglycerol Biosynthesis TG(i-21:0/i-21:0/a-13:0) (SMP41504); De Novo Triacylglycerol Biosynthesis TG(i-21:0/i-21:0/a-15:0) (SMP41505); De Novo Triacylglycerol Biosynthesis TG(i-21:0/i-21:0/a-17:0) (SMP41506); De Novo Triacylglycerol Biosynthesis TG(i-21:0/i-21:0/a-21:0) (SMP41507); De Novo Triacylglycerol Biosynthesis TG(i-21:0/i-21:0/a-25:0) (SMP41508); De Novo Triacylglycerol Biosynthesis TG(i-21:0/i-21:0/i-12:0) (SMP41509); De Novo Triacylglycerol Biosynthesis TG(i-21:0/i-21:0/i-13:0) (SMP41510); De Novo Triacylglycerol Biosynthesis TG(i-21:0/i-21:0/i-14:0) (SMP41511); De Novo Triacylglycerol Biosynthesis TG(i-21:0/i-21:0/i-15:0) (SMP41512); De Novo Triacylglycerol Biosynthesis TG(i-21:0/i-21:0/i-16:0) (SMP41513); De Novo Triacylglycerol Biosynthesis TG(i-21:0/i-21:0/i-17:0) (SMP41514); De Novo Triacylglycerol Biosynthesis TG(i-21:0/i-21:0/i-18:0) (SMP41515); De Novo Triacylglycerol Biosynthesis TG(i-21:0/i-21:0/i-19:0) (SMP41516); De Novo Triacylglycerol Biosynthesis TG(i-21:0/i-21:0/i-20:0) (SMP41517); De Novo Triacylglycerol Biosynthesis TG(i-21:0/i-21:0/i-21:0) (SMP41518); De Novo Triacylglycerol Biosynthesis TG(i-21:0/i-21:0/i-22:0) (SMP41519); De Novo Triacylglycerol Biosynthesis TG(i-21:0/i-21:0/i-24:0) (SMP41520); De Novo Triacylglycerol Biosynthesis TG(i-21:0/i-22:0/10:0) (SMP41521); De Novo Triacylglycerol Biosynthesis TG(i-21:0/i-22:0/12:0) (SMP41522); De Novo Triacylglycerol Biosynthesis TG(i-21:0/i-22:0/13:0) (SMP41523); De Novo Triacylglycerol Biosynthesis TG(i-21:0/i-22:0/14:0) (SMP41524); De Novo Triacylglycerol Biosynthesis TG(i-21:0/i-22:0/15:0) (SMP41525); De Novo Triacylglycerol Biosynthesis TG(i-21:0/i-22:0/16:0) (SMP41526); De Novo Triacylglycerol Biosynthesis TG(i-21:0/i-22:0/17:0) (SMP41527); De Novo Triacylglycerol Biosynthesis TG(i-21:0/i-22:0/18:0) (SMP41528); De Novo Triacylglycerol Biosynthesis TG(i-21:0/i-22:0/19:0) (SMP41529); De Novo Triacylglycerol Biosynthesis TG(i-21:0/i-22:0/20:0) (SMP41530); De Novo Triacylglycerol Biosynthesis TG(i-21:0/i-22:0/21:0) (SMP41531); De Novo Triacylglycerol Biosynthesis TG(i-21:0/i-22:0/22:0) (SMP41532); De Novo Triacylglycerol Biosynthesis TG(i-21:0/i-22:0/8:0) (SMP41533); De Novo Triacylglycerol Biosynthesis TG(i-21:0/i-22:0/a-13:0) (SMP41534); De Novo Triacylglycerol Biosynthesis TG(i-21:0/i-22:0/a-15:0) (SMP41535); De Novo Triacylglycerol Biosynthesis TG(i-21:0/i-22:0/a-17:0) (SMP41536); De Novo Triacylglycerol Biosynthesis TG(i-21:0/i-22:0/a-21:0) (SMP41537); De Novo Triacylglycerol Biosynthesis TG(i-21:0/i-22:0/a-25:0) (SMP41538); De Novo Triacylglycerol Biosynthesis TG(i-21:0/i-22:0/i-12:0) (SMP41539); De Novo Triacylglycerol Biosynthesis TG(i-21:0/i-22:0/i-13:0) (SMP41540); De Novo Triacylglycerol Biosynthesis TG(i-21:0/i-22:0/i-14:0) (SMP41541); De Novo Triacylglycerol Biosynthesis TG(i-21:0/i-22:0/i-15:0) (SMP41542); De Novo Triacylglycerol Biosynthesis TG(i-21:0/i-22:0/i-16:0) (SMP41543); De Novo Triacylglycerol Biosynthesis TG(i-21:0/i-22:0/i-17:0) (SMP41544)